A KEGG organism pathway
Organism: Rhodopseudomonas sp. P1 (Prokaryotes > Bacteria > Alphaproteobacteria > Rhodopseudomonas)
Derived from the reference map by orthology, which does not show that the pathway is active here.
Only part of this genome's gene assignments is listed here.

[Reactions]
Diacylglycerylhomoserine => Diacylglyceryl-N,N,N-trimethylhomoserine. Diacylglycerylhomoserine + 3 S-Adenosyl-L-methionine <=> Diacylglyceryl-N,N,N-trimethylhomoserine + 3 S-Adenosyl-L-homocysteine (R09073). Catalysed by S-adenosylmethionine-diacylgycerolhomoserine-N-methlytransferase: LRC39_03735.
sn-Glycerol 3-phosphate <=> Glycerone phosphate. sn-Glycerol 3-phosphate + FAD <=> Glycerone phosphate + FADH2 (R00848, EC 1.1.5.3). Catalysed by glycerol-3-phosphate dehydrogenase: glpD (LRC39_22295).
Ethanolamine <=> Acetaldehyde. Ethanolamine <=> Acetaldehyde + Ammonia (R00749, EC 4.3.1.7). Catalysed by ethanolamine ammonia-lyase small subunit: eutC (LRC39_19225).
CDP-diacylglycerol => Phosphatidylglycerophosphate. CDP-diacylglycerol + sn-Glycerol 3-phosphate <=> CMP + Phosphatidylglycerophosphate (R01801, EC 2.7.8.5). Catalysed by CDP-diacylglycerol---glycerol-3-phosphate 3-phosphatidyltransferase: pgsA (LRC39_06215).
CDP-diacylglycerol + Phosphatidylglycerol => Cardiolipin. Phosphatidylglycerol + CDP-diacylglycerol <=> Cardiolipin + CMP (R02030, EC 2.7.8.41). Catalysed by cardiolipin synthase (CMP-forming): LRC39_15645.

Name of this pathway: Glycerophospholipid metabolism - Rhodopseudomonas sp. P1
KEGG pathway rhoe00564
Class: Metabolism > Lipid metabolism
